AGORA2 Helicobacter pylori 52: Propanoate metabolism
Organism: Helicobacter pylori 52
8 reactions and 10 genes.
Reactions are grouped by the subsystem they have in other AGORA2 strains.

1. ATP:branched-chain-fatty-acid 1-phosphotransferase
   ATP + proton + Isobutyrate, 2-Methylpropanoate <-> 2-Methylpropanoyl phosphate + ADP  (cytoplasm)
   Genes: WP_000909697.1

2. (S)-Methylmalonyl-CoA hydrolase
   Water + (S)-methylmalonyl-CoA(5-) <-> Methylmalonate + Coenzyme A + proton  (cytoplasm)
   Genes: HPKB_RS04395

3. 3-Oxopropanoate:NADP+ oxidoreductase (decarboxylating, CoA-acetylating)
   Coenzyme A + 3-oxopropanoate + Nicotinamide adenine dinucleotide phosphate <-> proton + Malonyl-CoA + Nicotinamide adenine dinucleotide phosphate - reduced  (cytoplasm)
   Genes: WP_000860947.1 or HPKB_RS05685

4. Malonyl CoA pyruvate carboxytransferase
   Malonyl-CoA + Pyruvate <-> Acetyl-CoA + Oxaloacetate  (cytoplasm)
   Genes: WP_001124588.1 or HPKB_RS01885

5. S 2 Methyl 3 oxopropanoyl CoA pyruvate carboxyltransferase
   (S)-methylmalonyl-CoA(5-) + Pyruvate <-> Oxaloacetate + Propanoyl-CoA  (cytoplasm)
   Genes: HPKB_RS01885 or WP_001124588.1

6. Phosphate acetyltransferase, EC 2.3.1.8
   hydrogenphosphate + Propanoyl-CoA -> Coenzyme A + Propanoyl phosphate  (cytoplasm)
   Genes: HPKB_RS07655

7. Propionate kinase, EC 2.7.2.1
   ADP + Propanoyl phosphate <-> ATP + Propionate  (cytoplasm)
   Genes: WP_014533485.1

8. Acetate Coenzyme A Ligase (ADP-Forming), EC 6.2.1.13
   ATP + Coenzyme A + Propionate -> ADP + hydrogenphosphate + Propanoyl-CoA  (cytoplasm)
   Genes: unknown gene and (WP_001190265.1 or HPKB_RS02085)